mitochondrial NADPH production (yeast) in Roseicyclus elongatus
Subsystem of Roseibacterium-elongatum (paromita98/RECONSTRUCTION-OF-GENOME-SCALE-METABOLIC-MODEL), a genome-scale metabolic model of Roseicyclus elongatus. It holds 33 reactions and 26 genes.

1. ATP:NAD+ 2'-phosphotransferase (rxn00077_c0), EC 2.7.1.23
   ATP + NAD → H+ + ADP + NADP  (cytosol)
   Genes: NZ_CP004372_1_3521436_3520855
   KEGG R00104; MetaNetX MNXR101882

2. ATP:NADH 2'-phosphotransferase (rxn00078_c0), EC 2.7.1.86, 2.7.1.96
   ATP + NADH → H+ + ADP + NADPH  (cytosol)
   KEGG R00105; MetaNetX MNXR106390

3. 2,5-dioxopentanoate:NADP+ 5-oxidoreductase (rxn00196_c0), EC 1.2.1.3, 1.1.1.70
   H2O + NADP + 2,5-Dioxopentanoate ⇌ 2 H+ + 2-Oxoglutarate + NADPH  (cytosol)
   Genes: NZ_CP004372_1_1262271_1260901 or NZ_CP004372_1_2198519_2197092 or NZ_CP004372_1_3537424_3536006 or NZ_CP004372_1_561584_560139 or NZ_CP004372_1_776110_774680
   KEGG R00264; MetaNetX MNXR106443

4. Acetaldehyde:NAD+ oxidoreductase (rxn00506_c0), EC 1.2.1.3, 1.1.1.70
   H2O + NAD + Acetaldehyde → 2 H+ + NADH + Acetate  (cytosol)
   Genes: NZ_CP004372_1_1262271_1260901 or NZ_CP004372_1_1632638_1631514 or NZ_CP004372_1_2198519_2197092 or NZ_CP004372_1_3537424_3536006 or NZ_CP004372_1_561584_560139 or NZ_CP004372_1_776110_774680
   KEGG R00710; MetaNetX MNXR95749

5. Acetaldehyde:NADP+ oxidoreductase (rxn00507_c0), EC 1.2.1.5
   H2O + NADP + Acetaldehyde → 2 H+ + NADPH + Acetate  (cytosol)
   Genes: NZ_CP004372_1_1632638_1631514 or NZ_CP004372_1_2198498_2197077 or NZ_CP004372_1_3537403_3535997 or NZ_CP004372_1_561563_560139 or NZ_CP004372_1_776122_774692
   KEGG R00711; MetaNetX MNXR95750

6. 3-aminopropanal:NAD+ oxidoreductase (rxn00653_c0), EC 1.2.1.3, 1.1.1.70
   2 H+ + NADH + beta-Alanine ⇌ H2O + NAD + 3-Aminopropanal  (cytosol)
   Genes: NZ_CP004372_1_1262271_1260901 or NZ_CP004372_1_1632638_1631514 or NZ_CP004372_1_2198519_2197092 or NZ_CP004372_1_3537424_3536006 or NZ_CP004372_1_561584_560139 or NZ_CP004372_1_776110_774680
   KEGG R00904; MetaNetX MNXR95748

7. D-Glyceraldehyde:NAD+ oxidoreductase (rxn01286_c0), EC 1.2.1.3, 1.1.1.70
   H2O + NAD + D-Glyceraldehyde → 2 H+ + NADH + Glycerate  (cytosol)
   Genes: NZ_CP004372_1_1262271_1260901 or NZ_CP004372_1_2198519_2197092 or NZ_CP004372_1_3537424_3536006 or NZ_CP004372_1_561584_560139 or NZ_CP004372_1_776110_774680
   KEGG R01752; MetaNetX MNXR100310

8. 4-Aminobutyraldehyde:NAD+ oxidoreductase (rxn01459_c0), EC 1.2.1.3, 1.1.1.70
   H2O + NADP + 4-Aminobutanal → 2 H+ + NADPH + GABA  (cytosol)
   Genes: NZ_CP004372_1_1262271_1260901 or NZ_CP004372_1_2198519_2197092 or NZ_CP004372_1_3537424_3536006 or NZ_CP004372_1_561584_560139 or NZ_CP004372_1_776110_774680
   KEGG R01986; MetaNetX MNXR94991

9. 4-aminobutanal:NAD+ 1-oxidoreductase (rxn01851_c0), EC 1.2.1.3, 1.1.1.70
   H2O + NAD + 4-Aminobutanal → 2 H+ + NADH + GABA  (cytosol)
   Genes: NZ_CP004372_1_1262271_1260901 or NZ_CP004372_1_2198519_2197092 or NZ_CP004372_1_3537424_3536006 or NZ_CP004372_1_561584_560139 or NZ_CP004372_1_776110_774680
   KEGG R02549; MetaNetX MNXR95191

10. Indole-3-acetaldehyde:NAD+ oxidoreductase (rxn01937_c0), EC 1.2.1.3, 1.1.1.70
   H2O + NAD + Indoleacetaldehyde ⇌ 2 H+ + NADH + Indoleacetate  (cytosol)
   Genes: NZ_CP004372_1_1262271_1260901 or NZ_CP004372_1_2198519_2197092 or NZ_CP004372_1_3537424_3536006 or NZ_CP004372_1_561584_560139 or NZ_CP004372_1_776110_774680
   KEGG R02678; MetaNetX MNXR95744

11. 2-Propyn-1-al:NAD+ oxidoreductase (rxn02106_c0), EC 1.2.1.3, 1.1.1.70
   H2O + NAD + 2-Propyn-1-al ⇌ 2 H+ + NADH + Propynoate  (cytosol)
   Genes: NZ_CP004372_1_1262271_1260901 or NZ_CP004372_1_2198519_2197092 or NZ_CP004372_1_3537424_3536006 or NZ_CP004372_1_561584_560139 or NZ_CP004372_1_776110_774680
   KEGG R02940; MetaNetX MNXR107839

12. D-Glucuronolactone:NAD+ oxidoreductase (rxn02122_c0), EC 1.2.1.3, 1.1.1.70
   2 H2O + NAD + Glucurone → 3 H+ + NADH + D-Glucarate  (cytosol)
   Genes: NZ_CP004372_1_1262271_1260901 or NZ_CP004372_1_2198519_2197092 or NZ_CP004372_1_3537424_3536006 or NZ_CP004372_1_561584_560139 or NZ_CP004372_1_776110_774680
   KEGG R02957; MetaNetX MNXR95753

13. 4-Trimethylammoniobutanal:NAD+ 1-oxidoreductase (rxn02350_c0), EC 1.2.1.47
   H2O + NAD + 4-Trimethylammoniobutanal ⇌ 2 H+ + NADH + gamma-butyrobetaine  (cytosol)
   Genes: NZ_CP004372_1_1262271_1260901 or NZ_CP004372_1_1632611_1631493 or NZ_CP004372_1_2198498_2197077 or NZ_CP004372_1_3537403_3535997 or NZ_CP004372_1_561584_560139 or NZ_CP004372_1_776110_774680
   KEGG R03283; MetaNetX MNXR108074

14. 3,4-Dihydroxyphenylacetaldehyde:NAD+ oxidoreductase (rxn02364_c0), EC 1.2.1.3, 1.1.1.70
   H2O + NAD + Protocatechuatealdehyde ⇌ 2 H+ + NADH + Homoprotocatechuate  (cytosol)
   Genes: NZ_CP004372_1_1262271_1260901 or NZ_CP004372_1_1632638_1631514 or NZ_CP004372_1_2198519_2197092 or NZ_CP004372_1_3537424_3536006 or NZ_CP004372_1_561590_560148 or NZ_CP004372_1_776110_774680
   KEGG R03300; MetaNetX MNXR94831

15. (S)-Methylmalonate semialdehyde:NAD+ oxidoreductase (rxn02729_c0), EC 1.2.1.3, 1.1.1.70
   H2O + NAD + 3-Oxo-2-methylpropanoate ⇌ 2 H+ + NADH + Methylmalonate  (cytosol)
   Genes: NZ_CP004372_1_1262271_1260901 or NZ_CP004372_1_2198519_2197092 or NZ_CP004372_1_3537424_3536006 or NZ_CP004372_1_561584_560139 or NZ_CP004372_1_776110_774680

16. Imidazole acetaldehyde:NAD+ oxidoreductase (rxn02853_c0), EC 1.2.1.3, 1.1.1.70
   H2O + NAD + Imidazole acetaldehyde ⇌ 2 H+ + NADH + 4-Imidazoleacetate  (cytosol)
   Genes: NZ_CP004372_1_1262271_1260901 or NZ_CP004372_1_2198519_2197092 or NZ_CP004372_1_3537424_3536006 or NZ_CP004372_1_561584_560139 or NZ_CP004372_1_776110_774680
   KEGG R04065; MetaNetX MNXR95745

17. 3alpha,7alpha-Dihydroxy-5beta-cholestan-26-al:NAD+ oxidoreductase (rxn03106_c0), EC 1.2.1.3, 1.1.1.70
   H2O + NAD + 3alpha,7alpha-Dihydroxy-5beta-cholestan-26-al ⇌ 2 H+ + NADH + 3alpha,7alpha-Dihydroxy-5beta-cholestanate  (cytosol)
   Genes: NZ_CP004372_1_1262271_1260901 or NZ_CP004372_1_2198519_2197092 or NZ_CP004372_1_3537424_3536006 or NZ_CP004372_1_561584_560139 or NZ_CP004372_1_776110_774680
   KEGG R04506; MetaNetX MNXR108934

18. 3,4-Dihydroxymandelaldehyde:NAD+ oxidoreductase (rxn03335_c0), EC 1.2.1.3, 1.1.1.70
   H2O + NAD + 3,4-Dihydroxymandelaldehyde ⇌ 2 H+ + NADH + Dihydroxymandelic acid  (cytosol)
   Genes: NZ_CP004372_1_1262271_1260901 or NZ_CP004372_1_1632638_1631514 or NZ_CP004372_1_2198519_2197092 or NZ_CP004372_1_3537424_3536006 or NZ_CP004372_1_561584_560139 or NZ_CP004372_1_776110_774680
   KEGG R04882; MetaNetX MNXR109188

19. 3-Methoxy-4-hydroxyphenylglycolaldehyde:NAD+ oxidoreductase (rxn03343_c0), EC 1.2.1.3, 1.1.1.70
   H2O + NAD + 3-Methoxy-4-hydroxyphenylglycolaldehyde ⇌ 2 H+ + NADH + Vanillylmandelic acid  (cytosol)
   Genes: NZ_CP004372_1_1262271_1260901 or NZ_CP004372_1_1632638_1631514 or NZ_CP004372_1_2198519_2197092 or NZ_CP004372_1_3537424_3536006 or NZ_CP004372_1_561584_560139 or NZ_CP004372_1_776110_774680
   KEGG R04891; MetaNetX MNXR109196

20. 5-Hydroxyindoleacetaldehyde:NAD+ oxidoreductase (rxn03354_c0), EC 1.2.1.3, 1.1.1.70
   H2O + NAD + 5-Hydroxyindoleacetaldehyde ⇌ 2 H+ + NADH + 5-Hydroxyindoleacetate  (cytosol)
   Genes: NZ_CP004372_1_1262271_1260901 or NZ_CP004372_1_2198519_2197092 or NZ_CP004372_1_3537424_3536006 or NZ_CP004372_1_561584_560139 or NZ_CP004372_1_776110_774680
   KEGG R04903; MetaNetX MNXR109205

21. N4-Acetylaminobutanal:NAD+ oxidoreductase (rxn03423_c0), EC 1.2.1.3, 1.1.1.70
   H2O + NAD + N4-Acetylaminobutanal ⇌ 2 H+ + NADH + 4-Acetamidobutanoate  (cytosol)
   Genes: NZ_CP004372_1_1262271_1260901 or NZ_CP004372_1_2198519_2197092 or NZ_CP004372_1_3537424_3536006 or NZ_CP004372_1_561584_560139 or NZ_CP004372_1_776110_774680
   KEGG R05050; MetaNetX MNXR101805

22. 6-Oxohexanoate:NADP oxidoreductase (rxn03455_c0), EC 1.2.1.63
   H2O + NADP + 6-Oxohexanoate ⇌ 2 H+ + NADPH + Adipate  (cytosol)
   Genes: NZ_CP004372_1_2198519_2197092 or NZ_CP004372_1_561563_560139 or NZ_CP004372_1_776110_774680
   KEGG R05099; MetaNetX MNXR109317

23. Chloroacetaldehyde:NAD+ oxidoreductase (rxn03598_c0), EC 1.2.1.3, 1.1.1.70
   H2O + NAD + 2-Chloroethanal ⇌ 2 H+ + NADH + Chloroacetic acid  (cytosol)
   Genes: NZ_CP004372_1_1262271_1260901 or NZ_CP004372_1_2198519_2197092 or NZ_CP004372_1_3537424_3536006 or NZ_CP004372_1_561584_560139 or NZ_CP004372_1_776110_774680
   KEGG R05286; MetaNetX MNXR109457

24. Aldehyde:NAD+ oxidoreductase (rxn04234_c0), EC 1.2.1.3, 1.1.1.70
   H2O + NAD + Perillaldehyde ⇌ 2 H+ + NADH + Perillic acid  (cytosol)
   Genes: NZ_CP004372_1_1262271_1260901 or NZ_CP004372_1_2198519_2197092 or NZ_CP004372_1_3537424_3536006 or NZ_CP004372_1_561584_560139 or NZ_CP004372_1_776110_774680
   KEGG R06366; MetaNetX MNXR110183

25. NADH:ubiquinone oxidoreductase (rxn06108_c0), EC 1.6.5.9
   H+ + NADH + Q → NAD + QH2  (cytosol)
   Genes: (NZ_CP004372_1_12114_10744 or NZ_CP004372_1_155573_154428) and (NZ_CP004372_1_13895_12363 or NZ_CP004372_1_158082_155971) and NZ_CP004372_1_15387_14893 and (NZ_CP004372_1_161037_160063 or NZ_CP004372_1_16289_15435) and (NZ_CP004372_1_166717_165530 or NZ_CP004372_1_20268_19015 or NZ_CP004372_1_3099076_3097862) and NZ_CP004372_1_18958_16421 and NZ_CP004372_1_22483_20753 and NZ_CP004372_1_23067_22528

26. 1-octanal dehydrogenase (NAD+) (rxn09975_c0), EC 1.2.1.3, 1.1.1.70
   H2O + NAD + octanal ⇌ 2 H+ + NADH + octanoate  (cytosol)
   Genes: NZ_CP004372_1_1262271_1260901 or NZ_CP004372_1_2198519_2197092 or NZ_CP004372_1_3537424_3536006 or NZ_CP004372_1_561584_560139 or NZ_CP004372_1_776110_774680
   MetaNetX MNXR95760

27. fatty aldehyde dehydrogenase (rxn19124_c0), EC 1.2.1.3, 1.1.1.70
   H2O + NAD + 1-Octanal ⇌ 2 H+ + NADH + octanoate  (cytosol)
   Genes: NZ_CP004372_1_1262271_1260901 or NZ_CP004372_1_2198519_2197092 or NZ_CP004372_1_3537424_3536006 or NZ_CP004372_1_561584_560139 or NZ_CP004372_1_776110_774680

28. NAD kinase (GTP) (rxn10056_c0), EC 2.7.1.23
   NAD + GTP → H+ + NADP + GDP  (cytosol)
   Genes: NZ_CP004372_1_3521436_3520855

29. NAD kinase (dATP) (rxn10057_c0), EC 2.7.1.23
   NAD + dATP → H+ + NADP + dADP  (cytosol)
   Genes: NZ_CP004372_1_3521436_3520855

30. NAD kinase (dGTP) (rxn10058_c0), EC 2.7.1.23
   NAD + dGTP → H+ + NADP + dGDP  (cytosol)
   Genes: NZ_CP004372_1_3521436_3520855

31. NAD kinase (dCTP) (rxn10059_c0), EC 2.7.1.23
   NAD + dCTP → H+ + NADP + dCDP  (cytosol)
   Genes: NZ_CP004372_1_3521436_3520855

32. NAD kinase (dTTP) (rxn10060_c0), EC 2.7.1.23
   NAD + TTP → H+ + NADP + dTDP  (cytosol)
   Genes: NZ_CP004372_1_3521436_3520855

33. 3-Butyn-1-al:NAD+ oxidoreductase (rxn33160_c0), EC 1.2.1.3, 1.1.1.70
   H2O + NAD + 3-Butyn-1-al ⇌ 2 H+ + NADH + 3-Butynoate  (cytosol)
   Genes: NZ_CP004372_1_1262271_1260901 or NZ_CP004372_1_2198519_2197092 or NZ_CP004372_1_3537424_3536006 or NZ_CP004372_1_561584_560139 or NZ_CP004372_1_776110_774680

Genes: NZ_CP004372_1_3521436_3520855, NZ_CP004372_1_1262271_1260901, NZ_CP004372_1_2198519_2197092, NZ_CP004372_1_3537424_3536006, NZ_CP004372_1_561584_560139, NZ_CP004372_1_776110_774680, NZ_CP004372_1_1632638_1631514, NZ_CP004372_1_2198498_2197077, NZ_CP004372_1_3537403_3535997, NZ_CP004372_1_561563_560139, NZ_CP004372_1_776122_774692, NZ_CP004372_1_1632611_1631493, NZ_CP004372_1_561590_560148, NZ_CP004372_1_12114_10744, NZ_CP004372_1_155573_154428, NZ_CP004372_1_13895_12363, NZ_CP004372_1_158082_155971, NZ_CP004372_1_15387_14893, NZ_CP004372_1_161037_160063, NZ_CP004372_1_16289_15435, NZ_CP004372_1_166717_165530, NZ_CP004372_1_20268_19015, NZ_CP004372_1_3099076_3097862, NZ_CP004372_1_18958_16421, NZ_CP004372_1_22483_20753, NZ_CP004372_1_23067_22528